Path2Models BMID000000141809: Pentose phosphate pathway
Organism: Pseudoalteromonas haloplanktis (strain TAC 125)
25 reactions and 49 genes.
The model assigns no subsystems; reactions are grouped by the KEGG pathway of their KEGG reaction, so a group may be only a fragment of its pathway. Arrows are two-way because the pipeline did not curate directions.

- D-fructofuranose 1,6-bisphosphate(4-) <=> D-glyceraldehyde 3-phosphate + glycerone phosphate in the intracellular. D-fructose-1,6-bisphosphate D-glyceraldehyde-3-phosphate-lyase (glycerone-phosphate-forming) (EC 4.1.2.13), encoded by PSHAa0596 or PSHAa1093 or PSHAa1743 or PSHAb0548 or MetaCyc_GJIU_3608_MONOMER or MetaCyc_GJIU_607_MONOMER or MetaCyc_GJIU_1122_MONOMER or MetaCyc_GJIU_1779_MONOMER.
- pyruvate + D-glyceraldehyde 3-phosphate <=> 2-dehydro-3-deoxy-6-phosphonato-D-gluconate(3-) in the intracellular. 2-dehydro-3-deoxy-D-gluconate-6-phosphate D-glyceraldehyde-3-phosphate-lyase (EC 4.1.2.-, 4.1.2.14), encoded by PSHAa1367 or PSHAa1744 or MetaCyc_GJIU_1401_MONOMER or MetaCyc_GJIU_1780_MONOMER.
- H(+) + 2-dehydro-3-deoxy-6-phosphonato-D-gluconate(3-) + ADP <=> ATP + 2-dehydro-3-deoxy-D-gluconate in the intracellular. ATP:2-dehydro-3-deoxy-D-gluconate 6-phosphotransferase (EC 2.7.1.45), encoded by PSHAa1745 or MetaCyc_GJIU_1781_MONOMER.
- H2O + 2-dehydro-3-deoxy-6-phosphonato-D-gluconate(3-) <=> 6-phosphonatooxy-D-gluconate in the intracellular. 6-Phospho-D-gluconate hydro-lyase(2-dehydro-3-deoxy-6-phospho-D-gluconate-forming) (EC 4.2.1.12), encoded by PSHAa1366 or MetaCyc_GJIU_1400_MONOMER.
- CO(2) + D-ribulose 5-phosphate(2-) + NADPH <=> 6-phosphonatooxy-D-gluconate + NADP(+) in the intracellular. 6-phospho-D-gluconate:NADP+ 2-oxidoreductase (decarboxylating) (EC 1.1.1.-, 1.1.1.44), encoded by PSHAa1407 or MetaCyc_GJIU_1441_MONOMER.
- H2O + 6-O-phosphono-D-glucono-1,5-lactone <=> H(+) + 6-phosphonatooxy-D-gluconate in the intracellular. 6-Phospho-D-glucono-1,5-lactone lactonohydrolase (EC 3.1.1.31), encoded by PSHAa1141 or MetaCyc_GJIU_1174_MONOMER.
- H(+) + 6-phosphonatooxy-D-gluconate + ADP <=> ATP + D-gluconate in the intracellular. ATP:D-Gluconate 6-phosphotransferase (EC 2.7.1.12), encoded by PSHAb0480 or MetaCyc_GJIU_3541_MONOMER.
- H2O + D-glucono-1,5-lactone <=> H(+) + D-gluconate in the intracellular. D-Glucono-1,5-lactone lactonohydrolase (EC 3.1.1.17), no gene assigned.
- H(+) + 6-O-phosphono-D-glucono-1,5-lactone + NADPH <=> NADP(+) + beta-D-glucose 6-phosphate(2-) in the intracellular. D-glucose-6-phosphate:NADP+ 1-oxidoreductase (EC 1.1.1.49), encoded by PSHAa1140 or MetaCyc_GJIU_1173_MONOMER.
- alpha-D-glucose 6-phosphate(2-) <=> beta-D-glucose 6-phosphate(2-) in the intracellular. alpha-D-Glucose 6-phosphate ketol-isomerase (EC 5.1.3.15, 5.3.1.9), encoded by PSHAa1139 or PSHAa2966.
- H(+) + D-glucono-1,5-lactone + NADPH <=> beta-D-glucose + NADP(+) in the intracellular. beta-D-Glucose:NADP+ 1-oxoreductase (EC 1.1.1.119, 1.1.1.47), encoded by MetaCyc_GJIU_296_MONOMER.
- D-glyceraldehyde 3-phosphate + acetaldehyde <=> 2-deoxy-D-ribofuranose 5-phosphate(2-) in the intracellular. 2-deoxy-D-ribose-5-phosphate acetaldehyde-lyase (D-glyceraldehyde-3-phosphate-forming) (EC 4.1.2.4), encoded by PSHAa0214 or MetaCyc_GJIU_216_MONOMER.
- 2-deoxy-alpha-D-ribose 1-phosphate(2-) <=> 2-deoxy-D-ribofuranose 5-phosphate(2-) in the intracellular. 2-deoxy-D-ribose 1-phosphate 1,5-phosphomutase (EC 5.4.2.7), encoded by PSHAb0081 or MetaCyc_GJIU_3155_MONOMER.
- sedoheptulose 7-phosphate(2-) + D-glyceraldehyde 3-phosphate <=> D-xylulose 5-phosphate(2-) + D-ribose 5-phosphate in the intracellular. Sedoheptulose-7-phosphate:D-glyceraldehyde-3-phosphate glycolaldehyde transferase (EC 2.2.1.1), encoded by PSHAa0671 or MetaCyc_GJIU_681_MONOMER.
- H(+) + AMP + 5-phosphoribosyl diphosphate <=> ATP + D-ribose 5-phosphate in the intracellular. ATP:D-ribose-5-phosphate diphosphotransferase (EC 2.7.6.1), encoded by PSHAa1054 or MetaCyc_GJIU_1068_MONOMER.
- alpha-D-ribose 1-phosphate(2-) <=> D-ribose 5-phosphate in the intracellular. D-Ribose 1,5-phosphomutase (EC 5.4.2.2, 5.4.2.7), encoded by PSHAb0081 or PSHAa1634 or MetaCyc_GJIU_3155_MONOMER.
- D-ribulose 5-phosphate(2-) <=> D-ribose 5-phosphate in the intracellular. D-ribose-5-phosphate aldose-ketose-isomerase (EC 5.3.1.20, 5.3.1.6), encoded by PSHAa0667 or MetaCyc_GJIU_677_MONOMER.
- D-xylulose 5-phosphate(2-) <=> D-ribulose 5-phosphate(2-) in the intracellular. D-Ribulose-5-phosphate 3-epimerase (EC 5.1.3.1), encoded by PSHAa2710 or MetaCyc_GJIU_2765_MONOMER.
- D-xylulose 5-phosphate(2-) + D-erythrose 4-phosphate(2-) <=> D-glyceraldehyde 3-phosphate + beta-D-fructofuranose 6-phosphate(2-) in the intracellular. D-Fructose 6-phosphate:D-glyceraldehyde-3-phosphate glycolaldehyde transferase (EC 2.2.1.1), encoded by PSHAa0671 or MetaCyc_GJIU_681_MONOMER.
- D-erythrose 4-phosphate(2-) + beta-D-fructofuranose 6-phosphate(2-) <=> sedoheptulose 7-phosphate(2-) + D-glyceraldehyde 3-phosphate in the intracellular. sedoheptulose-7-phosphate:D-glyceraldehyde-3-phosphate glyceronetransferase (EC 2.2.1.2), encoded by PSHAa2559 or MetaCyc_GJIU_2614_MONOMER.
- H2O + D-fructofuranose 1,6-bisphosphate(4-) <=> beta-D-fructofuranose 6-phosphate(2-) + phosphate in the intracellular. D-Fructose-1,6-bisphosphate 1-phosphohydrolase (EC 3.1.3.11), encoded by PSHAa0463 or PSHAa1742 or PSHAb0549 or MetaCyc_GJIU_3609_MONOMER or MetaCyc_GJIU_468_MONOMER or MetaCyc_GJIU_1778_MONOMER.
- beta-D-fructofuranose 6-phosphate(2-) <=> alpha-D-glucose 6-phosphate(2-) in the intracellular. alpha-D-Glucose 6-phosphate ketol-isomerase (EC 5.3.1.9), encoded by PSHAa1139 or MetaCyc_GJIU_1172_MONOMER.
- H(+) + D-fructofuranose 1,6-bisphosphate(4-) + ADP <=> ATP + beta-D-fructofuranose 6-phosphate(2-) in the intracellular. ATP:D-fructose-6-phosphate 1-phosphotransferase (EC 2.7.1.11), encoded by PSHAa0463 or PSHAa1742 or PSHAb0549.
- H(+) + AMP + D-fructofuranose 1,6-bisphosphate(4-) <=> ADP + beta-D-fructofuranose 6-phosphate(2-) in the intracellular. ADP:D-fructose-6-phosphate 1-phosphotransferase (EC 2.7.1.146), encoded by PSHAa0463 or PSHAa1742 or PSHAb0549.
- AH2 + D-glucono-1,5-lactone <=> D-glucopyranose + an oxidized electron acceptor in the intracellular. D-glucose:acceptor 1-oxidoreductase (EC 1.1.99.10, 1.1.99.35), encoded by MetaCyc_GJIU_296_MONOMER.